# Pyrimidine metabolism - Synechococcus sp. JA-3-3Ab
KEGG pathway cya00240
Organism: Synechococcus sp. JA-3-3Ab (Prokaryotes > Bacteria > Cyanobacteriota > Synechococcus)
The steps and any description are KEGG's general ones. This genome's genes are matched to them by orthology.
Class: Metabolism > Nucleotide metabolism

Pyrimidine ribonucleotide biosynthesis, UMP => UDP/UTP,CDP/CTP (module M00052, complete in this genome):
1) UMP <=> UDP. ATP + UMP <=> ADP + UDP (R00158, EC 2.7.4.22). Catalysed by uridylate kinase: pyrH (CYA_2421).
2) UDP <=> UTP. ATP + UDP <=> ADP + UTP (R00156, EC 2.7.4.6). Catalysed by nucleoside-diphosphate kinase: ndk (CYA_1063).
3) UTP => CTP. ATP + UTP + Ammonia <=> ADP + Orthophosphate + CTP (R00571, EC 6.3.4.2). Catalysed by CTP synthase: pyrG (CYA_1479). Alternatively: ATP + UTP + L-Glutamine + H2O <=> ADP + Orthophosphate + CTP + L-Glutamate (R00573, EC 6.3.4.2). Catalysed by CTP synthase: pyrG.
4) CTP <=> CDP. ATP + CDP <=> ADP + CTP (R00570, EC 2.7.4.6). Catalysed by nucleoside-diphosphate kinase: ndk.

De novo pyrimidine biosynthesis, glutamine (+ PRPP) => UMP (module M00051, partly present):
1) L-Glutamine => Carbamoyl phosphate. 2 ATP + L-Glutamine + HCO3- + H2O <=> 2 ADP + Orthophosphate + L-Glutamate + Carbamoyl phosphate (R00575, EC 6.3.5.5). Catalysed by carbamoyl-phosphate synthase large subunit: carB (CYA_1749); carbamoyl-phosphate synthase small subunit: carA (CYA_0195).
2) Carbamoyl phosphate => N-Carbamoyl-L-aspartate. Carbamoyl phosphate + L-Aspartate <=> Orthophosphate + N-Carbamoyl-L-aspartate (R01397, EC 2.1.3.2). Catalysed by aspartate carbamoyltransferase catalytic subunit: pyrB (CYA_1730).
3) N-Carbamoyl-L-aspartate <=> (S)-Dihydroorotate. (S)-Dihydroorotate + H2O <=> N-Carbamoyl-L-aspartate (R01993, EC 3.5.2.3). Catalysed by dihydroorotase: CYA_1664, pyrC (CYA_0178).
4) (S)-Dihydroorotate <=> Orotate. (S)-Dihydroorotate + Quinone <=> Orotate + Hydroquinone (R01868, EC 1.3.5.2). Catalysed by dihydroorotate dehydrogenase: pyrD (CYA_2620).
5) Orotate + 5-Phospho-alpha-D-ribose 1-diphosphate <=> Orotidine 5'-phosphate. Orotidine 5'-phosphate + Diphosphate <=> Orotate + 5-Phospho-alpha-D-ribose 1-diphosphate (R01870, EC 2.4.2.10). Catalysed by orotate phosphoribosyltransferase: pyrE (CYA_2438).
6) Orotidine 5'-phosphate => UMP. Orotidine 5'-phosphate <=> UMP + CO2 (R00965, EC 4.1.1.23). Catalysed by orotidine-5'-phosphate decarboxylase: pyrF (CYA_1712).

Pyrimidine deoxyribonucleotide biosynthesis, UDP => dTTP (module M00938, partly present):
1) UDP => dUDP. Reaction R02018. No gene is listed for this step.
2) dUDP <=> dUTP. ATP + dUDP <=> ADP + dUTP (R02331, EC 2.7.4.6). Catalysed by nucleoside-diphosphate kinase: ndk.
3) dUTP => dUMP. Reaction R02100. No gene is listed for this step.
4) dUMP => dTMP. 5,10-Methylenetetrahydrofolate + dUMP + NADPH + H+ <=> Tetrahydrofolate + dTMP + NADP+ (R06613, EC 2.1.1.148). Catalysed by thymidylate synthase (FAD): thyX (CYA_0237).
5) dTMP => dTDP. ATP + dTMP <=> ADP + dTDP (R02094, EC 2.7.4.9). Catalysed by dTMP kinase: tmk (CYA_2830).
6) dTDP <=> dTTP. ATP + dTDP <=> ADP + dTTP (R02093, EC 2.7.4.6). Catalysed by nucleoside-diphosphate kinase: ndk.

Further reactions:
- 3-Oxopropanoate => 3-Hydroxypropanoate. 3-Hydroxypropanoate + NADP+ <=> 3-Oxopropanoate + NADPH + H+ (R09289, EC 1.1.1.-). Catalysed by 3-hydroxy acid dehydrogenase / malonic semialdehyde reductase: CYA_2353.
- Uracil => UMP. UMP + Diphosphate <=> Uracil + 5-Phospho-alpha-D-ribose 1-diphosphate (R00966, EC 2.4.2.9). Catalysed by uracil phosphoribosyltransferase: upp (CYA_1803); pyrimidine operon attenuation protein / uracil phosphoribosyltransferase: pyrR (CYA_0406).
- UMP => Uridine. UMP + H2O <=> Uridine + Orthophosphate (R00963, EC 3.1.3.5). Catalysed by 5'/3'-nucleotidase: surE-2 (CYA_0967), surE-1 (CYA_0017); 5'-nucleotidase / UDP-sugar diphosphatase: CYA_1059.
- dUMP => dUDP. ATP + dUMP <=> ADP + dUDP (R02098, EC 2.7.4.9). Catalysed by dTMP kinase: tmk.
- dUMP => Deoxyuridine. dUMP + H2O <=> Deoxyuridine + Orthophosphate (R02102, EC 3.1.3.5). Catalysed by 5'/3'-nucleotidase: surE-2, surE-1; 5'-nucleotidase / UDP-sugar diphosphatase: CYA_1059.
- dTMP => Thymidine. dTMP + H2O <=> Thymidine + Orthophosphate (R01569, EC 3.1.3.5). Catalysed by 5'/3'-nucleotidase: surE-2, surE-1; 5'-nucleotidase / UDP-sugar diphosphatase: CYA_1059.
- dTTP => dTMP. dTTP + H2O <=> dTMP + Diphosphate (R11323, EC 3.6.1.-). Catalysed by nucleoside triphosphate pyrophosphatase: maf (CYA_0360).
- UTP => UMP. UTP + H2O <=> UMP + Diphosphate (R00662, EC 3.6.1.-). Catalysed by nucleoside triphosphate pyrophosphatase: maf.
- UTP => dUTP. dUTP + Thioredoxin disulfide + H2O <=> UTP + Thioredoxin (R02023, EC 1.17.4.2). Catalysed by ribonucleotide reductase, class II: nrdJ (CYA_2169).
- CTP => CMP. CTP + H2O <=> CMP + Diphosphate (R00515, EC 3.6.1.-). Catalysed by nucleoside triphosphate pyrophosphatase: maf.
- Cytosine => Uracil. Cytosine + H2O <=> Uracil + Ammonia (R00974, EC 3.5.4.1). Catalysed by cytosine/creatinine deaminase: CYA_1567, codA (CYA_1587).
- CMP => Cytidine. CMP + H2O <=> Cytidine + Orthophosphate (R00511, EC 3.1.3.5). Catalysed by 5'/3'-nucleotidase: surE-2, surE-1; 5'-nucleotidase / UDP-sugar diphosphatase: CYA_1059.
- CMP <=> CDP. ATP + CMP <=> ADP + CDP (R00512, EC 2.7.4.25). Catalysed by pantoate ligase / CMP/dCMP kinase: panC_cmk (CYA_2663).
- dCDP <=> dCTP. ATP + dCDP <=> ADP + dCTP (R02326, EC 2.7.4.6). Catalysed by nucleoside-diphosphate kinase: ndk.
- dCMP => Deoxycytidine. dCMP + H2O <=> Deoxycytidine + Orthophosphate (R01664, EC 3.1.3.5). Catalysed by 5'/3'-nucleotidase: surE-2, surE-1; 5'-nucleotidase / UDP-sugar diphosphatase: CYA_1059.
- dCMP <=> dCDP. ATP + dCMP <=> ADP + dCDP (R01665, EC 2.7.4.25). Catalysed by pantoate ligase / CMP/dCMP kinase: panC_cmk.
- 2'-Deoxy-5-hydroxymethylcytidine-5'-diphosphate => 2'-Deoxy-5-hydroxymethylcytidine-5'-triphosphate. 2'-Deoxy-5-hydroxymethylcytidine-5'-diphosphate + ATP <=> 2'-Deoxy-5-hydroxymethylcytidine-5'-triphosphate + ADP (R00139, EC 2.7.4.6). Catalysed by nucleoside-diphosphate kinase: ndk.
- dCTP => dUTP. dCTP + H2O <=> dUTP + Ammonia (R02325, EC 3.5.4.13). Catalysed by dCTP deaminase: dcd (CYA_1474).
- CTP => dCTP. dCTP + Thioredoxin disulfide + H2O <=> CTP + Thioredoxin (R02022, EC 1.17.4.2). Catalysed by ribonucleotide reductase, class II: nrdJ.
- P1,P4-Bis(5'-uridyl) tetraphosphate => UTP. P1,P4-Bis(5'-uridyl) tetraphosphate + H2O <=> UTP + UMP (R00969, EC 3.6.1.17). Catalysed by bis(5'-nucleosidyl)-tetraphosphatase: CYA_2163.
- 5-Methylcytosine => Thymine. 5-Methylcytosine + H2O <=> Thymine + Ammonia (R01411, EC 3.5.4.1). Catalysed by cytosine/creatinine deaminase: CYA_1567, codA.
- 2',3'-Cyclic UMP => 3'-UMP. 2',3'-Cyclic UMP + H2O <=> 3'-UMP (R03538, EC 3.1.4.16). Catalysed by 2',3'-cyclic-nucleotide 2'-phosphodiesterase / 3'-nucleotidase: CYA_0972.
- 3'-UMP => Uridine. 3'-UMP + H2O <=> Uridine + Orthophosphate (R01877, EC 3.1.3.6). Catalysed by 2',3'-cyclic-nucleotide 2'-phosphodiesterase / 3'-nucleotidase: CYA_0972; 5'/3'-nucleotidase: surE-2, surE-1.
- 2',3'-Cyclic CMP => 3'-CMP. 2',3'-Cyclic CMP + H2O <=> 3'-CMP (R03929, EC 3.1.4.16). Catalysed by 2',3'-cyclic-nucleotide 2'-phosphodiesterase / 3'-nucleotidase: CYA_0972.
- 3'-CMP => Cytidine. 3'-CMP + H2O <=> Cytidine + Orthophosphate (R02370, EC 3.1.3.6). Catalysed by 2',3'-cyclic-nucleotide 2'-phosphodiesterase / 3'-nucleotidase: CYA_0972; 5'/3'-nucleotidase: surE-2, surE-1.

Modules complete in this genome:
- Pyrimidine ribonucleotide biosynthesis, UMP => UDP/UTP,CDP/CTP (M00052)
